A KEGG organism pathway
Organism: Staphylococcus aureus subsp. aureus 11819-97 (CA-MRSA) (Prokaryotes > Bacteria > Bacilli > Staphylococcus)
Genes are placed on KEGG's reference pathway by orthology. The organism may not use every step.

Reactions:
Chloroacetaldehyde => Chloroacetic acid. Chloroacetaldehyde + NAD+ + H2O <=> Chloroacetic acid + NADH + H+ (R05286, EC 1.2.1.3). Catalysed by aldehyde dehydrogenase (NAD+): aldA (MS7_0161), MS7_2138.
trans-3-Chloro-2-propene-1-ol => trans-3-Chloroallyl aldehyde. trans-3-Chloro-2-propene-1-ol + NAD+ <=> trans-3-Chloroallyl aldehyde + NADH + H+ (R05233, EC 1.1.1.1). Catalysed by acetaldehyde dehydrogenase / alcohol dehydrogenase: MS7_0142; alcohol dehydrogenase, propanol-preferring: adh (MS7_0658).
trans-3-Chloroallyl aldehyde => trans-3-Chloroacrylic acid. trans-3-Chloroallyl aldehyde + H2O <=> trans-3-Chloroacrylic acid + 2 H+ (R05237, EC 1.2.1.3). Catalysed by aldehyde dehydrogenase (NAD+): aldA, MS7_2138.
cis-3-Chloro-2-propene-1-ol => cis-3-Chloroallyl aldehyde. cis-3-Chloro-2-propene-1-ol + NAD+ <=> cis-3-Chloroallyl aldehyde + NADH + H+ (R05234, EC 1.1.1.1). Catalysed by acetaldehyde dehydrogenase / alcohol dehydrogenase: MS7_0142; alcohol dehydrogenase, propanol-preferring: adh.
cis-3-Chloroallyl aldehyde => cis-3-Chloroacrylic acid. cis-3-Chloroallyl aldehyde + H2O <=> cis-3-Chloroacrylic acid + 2 H+ (R05238, EC 1.2.1.3). Catalysed by aldehyde dehydrogenase (NAD+): aldA, MS7_2138.

Name of this pathway: Chloroalkane and chloroalkene degradation - Staphylococcus aureus subsp. aureus 11819-97 (CA-MRSA)
KEGG pathway suz00625
Class: Metabolism > Xenobiotics biodegradation and metabolism
